AGORA2 Escherichia coli MS 198 1: Arginine and proline metabolism
Organism: Escherichia coli MS 198 1
46 reactions and 69 genes.

reaction | equation | compartment | EC | gene rule | PMID
1-Pyrroline-4-hydroxy-2-carboxylate aminohydrolase (decyclizing) | 1-Pyrroline-4-hydroxy-2-carboxylate + H2O + H+ <-> 2,5-Dioxopentanoate + Ammonium | cytosol | 3.5.4.22 | HMPREF9552_RS05245 | -
5-deoxyadenosine nuclosidase | 5-Deoxyadenosine + H2O -> 5-deoxyribose + Adenine | cytosol | - | - | -
Trans-aconitate methyltransferase | trans-Aconitate + S-Adenosyl-L-methionine -> E-3-carboxy-2-pentenedioate 6-methyl ester + S-Adenosyl-L-homocysteine | cytosol | 2.1.1.144 | HMPREF9552_RS20510 or WP_001286583.1 | -
S-Adenosyl-L-methionine:[myelin-basic-protein]-arginine N-omega methyltransferase | S-Adenosyl-L-methionine + [Myeline basic protein] L-arginine <-> S-Adenosyl-L-homocysteine + H+ + [Myeline basic protein] N(omega)-methyl-L-arginine | cytosol | - | WP_000096036.1 | -
acetylornithine transaminase | N(2)-acetyl-L-ornithine + 2-Oxoglutarate <-> 2-acetamido-5-oxopentanoate + L-glutamate | cytosol | 2.6.1.11 | 749549.3.762_7.peg | -
glutamate 5-kinase | ATP + L-glutamate -> ADP + L-Glutamate 5-phosphate | cytosol | 2.7.2.11 | 749549.3.54.peg | -
Glutamate-5-semialdehyde dehydrogenase, reversible | L-Glutamate 5-phosphate + H+ + NADPH <-> L-Glutamate 5-semialdehyde + NADP+ + phosphate | cytosol | 1.2.1.41 | 749549.3.53.peg | -
ornithine transacetylase | N(2)-acetyl-L-ornithine + L-glutamate <-> N-acetyl-L-glutamate(2-) + Ornithine | cytosol | 2.3.1.35 | 749549.3.761_17.peg | -
acetylglutamate kinase | N-acetyl-L-glutamate(2-) + ATP -> N-acetyl-L-gamma-glutamyl phosphate(3-) + ADP | cytosol | 2.7.2.8 | (WP_001309895.1 or HMPREF9552_RS21520) or (HMPREF9552_RS21520 or WP_001309895.1) | -
L-Arginine:glycine amidinotransferase | 4-Aminobutanoate + L-arginine <-> 4-Guanidinobutanoate + Ornithine | cytosol | - | HMPREF9552_RS24385 or HMPREF9552_RS16795 or HMPREF9552_RS21580 or HMPREF9552_RS20245 | -
4-Guanidinobutanoate amidinohydrolase | 4-Guanidinobutanoate + H2O <-> 4-Aminobutanoate + Urea | cytosol | - | HMPREF9552_RS05600 or WP_001309292.1 | -
Adenosylmethionine Decarboxylase | S-Adenosyl-L-methionine + H+ -> S-Adenosylmethioninamine + CO2 | cytosol | 4.1.1.50 | HMPREF9552_RS03695 | -
allophanate hydrolase | Allophanate + H2O + 3 H+ -> 2 CO2 + 2 Ammonium | cytosol | 3.5.1.54 | HMPREF9552_RS04315 and HMPREF9552_RS04320 | -
amidase | 4-Guanidinobutanamide + H2O -> 4-Guanidinobutanoate + Ammonium | cytosol | 3.5.1.4 | HMPREF9552_RS20430 | -
amidase | H2O + 2-Phenylacetamide -> Ammonium + phenylacetate | cytosol | 3.5.1.4 | HMPREF9552_RS20430 | -
amidase | Acetamide + H2O -> Acetate + Ammonium | cytosol | 3.5.1.4 | HMPREF9552_RS20430 | -
amidase | Acrylamide + H2O -> acrylate + Ammonium | cytosol | 3.5.1.4 | HMPREF9552_RS20430 | -
arginine decarboxylase | L-arginine + H+ -> agmatinium(2+) + CO2 | cytosol | 4.1.1.19 | HMPREF9552_RS17325 or HMPREF9552_RS06165 or (WP_001295380.1 or WP_000978649.1) | -
agmatinase | agmatinium(2+) + H2O -> Putrescine + Urea | cytosol | 3.5.3.11 | WP_000105566.1 or HMPREF9552_RS06155 | -
Spermidine:putrescine 4-aminobutyltransferase | Putrescine + Spermidine <-> trimethylenediaminium + Homospermidine | cytosol | - | HMPREF9552_RS0126330 or WP_001309892.1 | -
Putrescine:putrescine 4-aminobutyltransferase (ammonia-forming) | 2 Putrescine <-> Homospermidine + Ammonium | cytosol | - | HMPREF9552_RS0126330 or WP_001309892.1 | -
Putrescine Transaminase | 2-Oxoglutarate + Putrescine -> 4-Aminobutanal + L-glutamate | cytosol | 2.6.1.29 | HMPREF9552_RS01195 or WP_001309772.1 | -
Arginine racemase | L-arginine <-> D-arginine | cytosol | - | HMPREF9552_RS04765 or HMPREF9552_RS19260 | -
Arginine succinyltransferase | L-arginine + Succinyl-CoA -> CoA + H+ + N2-Succinyl-L-arginine | cytosol | 2.3.1.109 | HMPREF9552_RS11350 or WP_000989429.1 | -
Succinylarginine dihydrolase | 2 H2O + 2 H+ + N2-Succinyl-L-arginine -> CO2 + 2 Ammonium + N2-Succinyl-L-ornithine | cytosol | 2.6.1.69 | HMPREF9552_RS11365 or WP_000994992.1 | -
Succinylornithine transaminase | 2-Oxoglutarate + N2-Succinyl-L-ornithine -> L-glutamate + N2-Succinyl-L-glutamate 5-semialdehyde | cytosol | 2.6.1.81 | HMPREF9552_RS11345 | -
Succinylglutamic semialdehyde dehydrogenase | H2O + NAD+ + N2-Succinyl-L-glutamate 5-semialdehyde -> 2 H+ + NADH + N2-Succinyl-L-glutamate | cytosol | 1.2.1.71 | HMPREF9552_RS11355 or WP_001322958.1 | -
Succinylglutamate desuccinylase | H2O + N2-Succinyl-L-glutamate -> L-glutamate + Succinate | cytosol | 3.5.1.96 | (HMPREF9552_RS11370 or WP_000368473.1) or (HMPREF9552_RS11370 or WP_000368473.1) | -
Carbamate kinase | ATP + CO2 + Ammonium -> ADP + Carbamoyl phosphate + 2 H+ | cytosol | - | HMPREF9552_RS22175 or WP_000661629.1 or HMPREF9552_RS18430 or WP_000855391.1 | -
N-acetylornithine carbamoyltransferase | N(2)-acetyl-L-ornithine + Carbamoyl phosphate -> N-Acetyl-L-citrulline + phosphate | cytosol | 2.1.3.9 | WP_000098614.1 or HMPREF9552_RS16800 or WP_000087308.1 or HMPREF9552_RS06140 | -
Creatinine iminohydrolase | creatinine + H2O + H+ <-> N-Methylhydantoin + Ammonium | cytosol | - | WP_001176295.1 or HMPREF9552_RS18110 | -
L-Erythro-4-Hydroxyglutamate:2-Oxoglutarate Aminotransferase | 2-Oxoglutarate + erythro-4-hydroxy-L-glutamate(1-) -> 4-hydroxy-2-oxoglutarate(2-) + L-glutamate | cytosol | 2.6.1.1 | WP_000462687.1 or HMPREF9552_RS00500 | -
2-dehydro-3-deoxy-phosphogluconate aldolase | 4-hydroxy-2-oxoglutarate(2-) <-> glyoxylate + Pyruvate | cytosol | 4.1.2.14 | (HMPREF9552_RS10840 and HMPREF9552_RS10840) or HMPREF9552_RS10840 | -
gamma-glutamyl-gamma aminobutyric acid dehydrogenase | gamma-glutamyl-gamma-butyraldehyde + H2O + NADP+ <-> gamma-glutamyl-gamma aminobutyric acid + 2 H+ + NADPH | cytosol | 1.2.1.- | HMPREF9552_RS17995 or (WP_000799946.1 or HMPREF9552_RS11765 or WP_001289182.1) | -
Gamma-glutamyl-gamma aminobutyric acid dehydrogenase, NAD | gamma-glutamyl-gamma-butyraldehyde + H2O + NAD+ <-> gamma-glutamyl-gamma aminobutyric acid + 2 H+ + NADH | cytosol | 1.2.1.- | HMPREF9552_RS17995 or (WP_001289182.1 or HMPREF9552_RS11765 or WP_000799946.1) | -
methylthioadenosine nucleosidase | 5-Methylthioadenosine + H2O -> 5-Methylthio-D-ribose + Adenine | cytosol | 3.2.2.16 | HMPREF9552_RS03885 and HMPREF9552_RS03885 | -
5-methylthioribose kinase | 5-Methylthio-D-ribose + ATP -> 5-Methylthio-5-deoxy-D-ribose 1-phosphate + ADP + H+ | cytosol | 2.7.1.100 | HMPREF9552_RS05740 or WP_000132327.1 | -
5-Methylthioribose-1-Phosphate Isomerase | 5-Methylthio-5-deoxy-D-ribose 1-phosphate <-> 5-Methylthio-5-deoxy-D-ribulose 1-phosphate | cytosol | 5.3.1.23 | WP_001022014.1 or HMPREF9552_RS05745 | -
L-ProlineNADP+ 5-oxidoreductase | NADP+ + L-proline <-> 1-Pyrroline-5-carboxylate + 2 H+ + NADPH | cytosol | 1.5.1.2 | HMPREF9552_RS05380 or WP_001304841.1 | -
L-ProlineNAD+ 5-Oxidoreductase | NAD+ + L-proline -> 1-Pyrroline-5-carboxylate + 2 H+ + NADH | cytosol | 1.5.1.2, 1.5.99.8 | HMPREF9552_RS05380 or WP_001304841.1 | -
Proline Dehydrogenase | FAD + L-proline -> 1-Pyrroline-5-carboxylate + FADH2 + H+ | cytosol | 1.5.-.-, 1.5.99.8 | HMPREF9552_RS09165 | -
Proline dehydrogenase (trans-4-Hydroxy-L-proline) | trans-4-hydroxy-L-proline + FAD <-> L-1-Pyrroline-3-hydroxy-5-carboxylate + FADH2 + H+ | cytosol | 1.5.99.8 | HMPREF9552_RS09165 | -
Glutathionylspermidine amidase | Glutathionylspermidine + H2O -> Reduced glutathione + Spermidine | cytosol | 3.5.1.78 | HMPREF9552_RS05855 | -
Glutathionylspermidine synthetase | ATP + Reduced glutathione + Spermidine -> ADP + Glutathionylspermidine + H+ + phosphate | cytosol | 6.3.1.8 | HMPREF9552_RS05855 | -
Spermidine acetyltransferase | Acetyl-CoA + Spermidine -> N(1)-acetylspermidinium(2+) + CoA + H+ | cytosol | 2.3.1.57 | HMPREF9552_RS00555 or WP_001138584.1 | -
Spermidine acetyltransferase (N8) | Acetyl-CoA + Spermidine -> CoA + H+ + N(8)-acetylspermidinium(2+) | cytosol | 2.3.1.57, 2.6.1.29 | HMPREF9552_RS00555 or WP_001138584.1 | -

Genes: HMPREF9552_RS05245, HMPREF9552_RS05600, WP_001309292.1, WP_001309895.1, HMPREF9552_RS21520, WP_000098614.1, HMPREF9552_RS16800, WP_000087308.1, HMPREF9552_RS06140, HMPREF9552_RS20510, WP_001286583.1, 749549.3.762_7.peg, HMPREF9552_RS03695, WP_000105566.1, HMPREF9552_RS06155, HMPREF9552_RS04315, HMPREF9552_RS04320, HMPREF9552_RS20430, HMPREF9552_RS24385, HMPREF9552_RS16795, HMPREF9552_RS21580, HMPREF9552_RS20245, HMPREF9552_RS17325, HMPREF9552_RS06165, WP_001295380.1, WP_000978649.1, HMPREF9552_RS04765, HMPREF9552_RS19260, HMPREF9552_RS11350, WP_000989429.1, HMPREF9552_RS22175, WP_000661629.1, HMPREF9552_RS18430, WP_000855391.1, WP_001176295.1, HMPREF9552_RS18110, HMPREF9552_RS10840, WP_000462687.1, HMPREF9552_RS00500, 749549.3.53.peg, HMPREF9552_RS17995, WP_000799946.1, HMPREF9552_RS11765, WP_001289182.1, 749549.3.54.peg, HMPREF9552_RS05855, WP_000096036.1, HMPREF9552_RS03885, WP_001022014.1, HMPREF9552_RS05745, HMPREF9552_RS05740, WP_000132327.1, 749549.3.761_17.peg, HMPREF9552_RS05380, WP_001304841.1, HMPREF9552_RS09165, HMPREF9552_RS0126330, WP_001309892.1, HMPREF9552_RS01195, WP_001309772.1, HMPREF9552_RS11365, WP_000994992.1, HMPREF9552_RS11370, WP_000368473.1, HMPREF9552_RS11355, WP_001322958.1, HMPREF9552_RS11345, HMPREF9552_RS00555, WP_001138584.1